AGORA2 Streptococcus parasanguinis FW213: Tyrosine metabolism
Organism: Streptococcus parasanguinis FW213
7 reactions and 22 genes.

1. 3, 4-Dihydroxyphenylethyleneglycol:NAD+ Oxidoreductase, EC 1.1.1.1
   3,4-Dihydroxymandelaldehyde + H+ + NADH ⇌ 3,4-Dihydroxyphenylethyleneglycol + NAD+  (cytosol)
   Genes: SPAF_RS08605 or SPAF_RS07855 or SPAF_RS00965 or WP_013904410.1 or SPAF_RS00400

2. 3-Maleylpyruvate cis-trans-isomerase
   Maleylpyruvate ⇌ 3-Fumarylpyruvate  (cytosol)
   Genes: WP_041826410.1 or WP_014713368.1

3. prephenate dehydrogenase, EC 1.3.1.12
   NAD+ + Prephenate → 3-(4-hydroxyphenyl)pyruvate + CO2 + NADH  (cytosol)
   Genes: 1114965.3.833_15.peg

4. 4-Hydroxyphenylpyruvate:oxygen oxidoreductase (decarboxylating)
   2 3-(4-hydroxyphenyl)pyruvate + O2 → 2 4-hydroxyphenylacetate + 2 CO2  (cytosol)
   Genes: SPAF_RS08785 or WP_014713880.1

5. Tyrosine Transaminase, EC 2.6.1.1, 2.6.1.5, 2.6.1.57, 2.6.1.9
   2-Oxoglutarate + L-tyrosine ⇌ 3-(4-hydroxyphenyl)pyruvate + L-glutamate  (cytosol)
   Genes: 1114965.3.1156_21.peg or 1114965.3.25_18.peg

6. PrephenateNADP+ oxidoreductase(decarboxylating), EC 1.3.1.13
   NADP+ + Prephenate → 3-(4-hydroxyphenyl)pyruvate + CO2 + NADPH  (cytosol)
   Genes: SPAF_RS04470 or WP_041826280.1

7. ATP:[protein]-L-tyrosine O-phosphotransferase (receptor-type)
   ATP + H+ + Protein tyrosine ⇌ Protein Tyrosine Phosphate + ADP  (cytosol)
   Genes: WP_041826370.1 or SPAF_RS03355 or WP_014712943.1 or WP_041826511.1 or WP_041826563.1 or WP_014713422.1 or WP_045763955.1 or WP_014713371.1